One subsystem of 1958820.0 (lanl/friendlyNets), a genome-scale metabolic model of Bacteroidales bacterium Phil12: 4 reactions and 5 genes.
The model file names no subsystems; reactions are grouped by the subsystem or pathway that their identifiers have in BiGG, VMH, KEGG or MetaCyc, so a group may be only a fragment of its pathway.

reaction | equation | compartment | EC | gene rule | PMID
Sedoheptulose 1,7-bisphosphate D-glyceraldehyde-3-phosphate-lyase | Sedoheptulose 1,7-bisphosphate ⇌ D-Erythrose4-phosphate + Glycerone-phosphate | cytosol | 4.1.2.-, 4.1.2.13 | MDA3823259.1 | -
D-Fructose 6-phosphate:D-glyceraldehyde-3-phosphate glycolaldehyde transferase | D-fructose-6-phosphate + Glyceraldehyde3-phosphate ⇌ D-Xylulose5-phosphate + D-Erythrose4-phosphate | cytosol | 2.2.1.1 | MDA3823165.1 or MDA3824085.1 or MDA3821252.1 | -
D-fructose-6-phosphate D-erythrose-4-phosphate-lyase (adding phosphate; acetyl-phosphate-forming) | Phosphate + D-fructose-6-phosphate → H2O + Acetylphosphate + D-Erythrose4-phosphate | cytosol | 4.1.2.22 | MDA3823457.1 | -
D-fructose-6-phosphate D-erythrose-4-phosphate-lyase (adding phosphate, acetyl-phosphate-forming) | 6-O-phosphonato-beta-D-fructofuranose + Phosphate → H2O + Acetylphosphate + D-Erythrose4-phosphate | cytosol | 4.1.2.22 | - | -

Subsystem: Carbon fixation in photosynthetic organisms